Path2Models BMID000000142465: Glycerophospholipid metabolism
Organism: Nocardiopsis alba (strain ATCC BAA-2165 / BE74)
14 reactions and 20 genes.
The model assigns no subsystems; reactions are grouped by the KEGG pathway of their KEGG reaction, so a group may be only a fragment of its pathway. Arrows are two-way because the pipeline did not curate directions.

1. CDP-diacylglycerol:L-serine 3-phosphatidyltransferase, EC 2.7.8.8
   H(+) + CMP + 3-sn-phosphatidyl-L-serine <-> a CDP-diacylglycerol + L-serine  (intracellular)
   Genes: B005_5370
   KEGG R01800

2. CTP:phosphatidate cytidyltransferase, EC 2.7.7.41
   H(+) + diphosphate(3-) + a CDP-diacylglycerol <-> H(+) + a 1,2-diacylglycerol-3-phosphate + CTP(3-)  (intracellular)
   Genes: B005_3106
   KEGG R01799

3. acyl-CoA:1-acyl-sn-glycerol-3-phosphate 2-O-acyltransferase, EC 2.3.1.51
   a 1,2-diacylglycerol-3-phosphate + CoA <-> 1-acyl-sn-glycerol 3-phosphate + acyl-CoA  (intracellular)
   Genes: B005_0088 or B005_5064 or B005_5216
   KEGG R02241

4. acyl-CoA:sn-glycerol-3-phosphate 1-O-acyltransferase, EC 2.3.1.15
   CoA + 1-acyl-sn-glycerol 3-phosphate <-> acyl-CoA + sn-glycerol 3-phosphate(2-)  (intracellular)
   Genes: B005_1309
   KEGG R00851

5. sn-Glycero-3-phosphoethanolamine glycerophosphohydrolase, EC 3.1.4.2, 3.1.4.46
   H2O + sn-glycero-3-phosphoethanolamine zwitterion <-> H(+) + ethanolamine + sn-glycerol 3-phosphate(2-)  (intracellular)
   Genes: B005_1043 or B005_1329 or B005_3490 or B005_3682 or B005_4541
   KEGG R01470

6. L-1-phosphatidylethanolamine:L-serine phosphatidyltransferase, EC 2.7.8.29
   ethanolamine + 3-sn-phosphatidyl-L-serine <-> sn-glycero-3-phosphoethanolamine zwitterion + L-serine  (intracellular)
   Genes: B005_5369
   KEGG R07376

7. Phsophatidyl-L-serine carboxy-lyase, EC 4.1.1.65
   H(+) + 3-sn-phosphatidyl-L-serine <-> CO(2) + sn-glycero-3-phosphoethanolamine zwitterion  (intracellular)
   Genes: B005_5369
   KEGG R02055

8. sn-Glycerol-3-phosphate:NAD+ 2-oxidoreductase, EC 1.1.1.261, 1.1.1.8, 1.1.1.94
   H(+) + NADH(2-) + glycerone phosphate <-> sn-glycerol 3-phosphate(2-) + NAD(+)  (intracellular)
   Genes: B005_3033
   KEGG R00842

9. sn-Glycerol-3-phosphate:NADP+ 2-oxidoreductase, EC 1.1.1.261, 1.1.1.94
   H(+) + NADPH + glycerone phosphate <-> NADP(+) + sn-glycerol 3-phosphate(2-)  (intracellular)
   Genes: B005_3033
   KEGG R00844

10. sn-Glycerol-3-phosphate:(acceptor) 2-oxidoreductase, EC 1.1.5.3, 1.1.99.5
   H(+) + sn-glycerol 3-phosphate(2-) + FAD <-> H(+) + FADH2 + glycerone phosphate  (intracellular)
   Genes: B005_0821 or B005_1187 or B005_3178
   KEGG R00848

11. sn-Glycero-3-phosphocholine glycerophosphohydrolase, EC 3.1.4.2, 3.1.4.46
   H2O + L-alpha-glycerophosphocholine <-> H(+) + sn-glycerol 3-phosphate(2-) + choline  (intracellular)
   Genes: B005_1043 or B005_1329 or B005_3490 or B005_3682 or B005_4541
   KEGG R01030

12. CDP-diacylglycerol:sn-glycerol-3-phosphate 3-phosphatidyltransferase, EC 2.7.8.5
   H(+) + CMP + 3-(3-sn-phosphatidyl)-sn-glycerol 1-phosphate <-> a CDP-diacylglycerol + sn-glycerol 3-phosphate(2-)  (intracellular)
   Genes: B005_3548 or B005_3735 or B005_4077
   KEGG R01801

13. CDP-diacylglycerol:phosphatidylglycerol 3-phosphatidyltransferase, EC 2.7.8.-, 2.7.8.5
   H(+) + CMP + a cardiolipin <-> a CDP-diacylglycerol + sn-glycerol 3-phosphate(2-)  (intracellular)
   Genes: B005_1276
   KEGG R02030

14. R07390, EC 2.7.8.-
   alditol + a cardiolipin <-> 2 sn-glycerol 3-phosphate(2-)  (intracellular)
   Genes: B005_1276
   KEGG R07390

Genes: B005_5370, B005_0088, B005_5064, B005_5216, B005_1309, B005_1043, B005_1329, B005_3490, B005_3682, B005_4541, B005_3033, B005_0821, B005_1187, B005_3178, B005_3106, B005_5369, B005_3548, B005_3735, B005_4077, B005_1276